Pathway: Metabolic pathways - Ooceraea biroi (clonal raider ant) (part 8 of 9)
KEGG pathway obo01100
Organism: Ooceraea biroi (clonal raider ant) (Eukaryotes > Animals > Insects > Hymenoptera)
Derived from the reference map by orthology, which does not show that the pathway is active here.

[Further reactions]
- 3,4-Dihydroxymandelaldehyde <=> 3,4-Dihydroxyphenylethyleneglycol. 3,4-Dihydroxyphenylethyleneglycol + NAD+ <=> 3,4-Dihydroxymandelaldehyde + NADH + H+ (R04880, EC 1.1.1.1). Catalysed by S-(hydroxymethyl)glutathione dehydrogenase / alcohol dehydrogenase: Fdh.
- L-Glutamate 5-semialdehyde <=> L-Glutamate. L-Glutamate 5-semialdehyde + NAD+ + H2O <=> L-Glutamate + NADH + H+ (R00245, EC 1.2.1.88). Catalysed by 1-pyrroline-5-carboxylate dehydrogenase: P5CDh1.
- 3'-Phosphoadenylyl sulfate <=> Adenylyl sulfate. 3'-Phosphoadenylyl sulfate + H2O <=> Adenylyl sulfate + Orthophosphate (R00508, EC 3.1.3.7). Catalysed by 3'(2'), 5'-bisphosphate nucleotidase: 105282379; Golgi-resident PAP phosphatase: 105274701.
- D-Galactose <=> Galactitol. D-Galactose + NADH + H+ <=> Galactitol + NAD+ (R01093, EC 1.1.1.21). Catalysed by aldehyde reductase: 105275734.
- D-Galactose <=> Galactitol. D-Galactose + NADPH + H+ <=> Galactitol + NADP+ (R01095, EC 1.1.1.21). Catalysed by aldehyde reductase: 105275734.
- Lactose <=> alpha-D-Glucose + D-Galactose. Lactose + H2O <=> alpha-D-Glucose + D-Galactose (R01678, EC 3.2.1.23). Catalysed by beta-galactosidase: 105275238.
- 1-Alkyl-2-acylglycerol <=> 1-Alkyl-2-acylglycerophosphoethanolamine. CDP-ethanolamine + 1-Alkyl-2-acylglycerol <=> CMP + 1-Alkyl-2-acylglycerophosphoethanolamine (R06364, EC 2.7.8.1). Catalysed by ethanolaminephosphotransferase: 105282767; choline/ethanolamine phosphotransferase: bbc.
- sn-Glycerol 3-phosphate <=> Glycerone phosphate. sn-Glycerol 3-phosphate + NAD+ <=> Glycerone phosphate + NADH + H+ (R00842, EC 1.1.1.8). Catalysed by glycerol-3-phosphate dehydrogenase (NAD+): 105285614, Gpdh1 (105285868).
- sn-Glycerol 3-phosphate <=> Glycerol. ATP + Glycerol <=> ADP + sn-Glycerol 3-phosphate (R00847, EC 2.7.1.30). Catalysed by glycerol kinase: 105282005, 105283024, Gk1 (105286128).
- sn-Glycerol 3-phosphate <=> Glycerone phosphate. sn-Glycerol 3-phosphate + FAD <=> Glycerone phosphate + FADH2 (R00848, EC 1.1.5.3). Catalysed by glycerol-3-phosphate dehydrogenase: Gpo1 (105276167).
- Acylglycerone phosphate <=> O-Alkylglycerone phosphate. Acylglycerone phosphate + Long-chain alcohol <=> O-Alkylglycerone phosphate + Long-chain acid anion (R04311, EC 2.5.1.26). Catalysed by alkyldihydroxyacetonephosphate synthase: Agps (105276106).
- 1-Alkyl-2-acetyl-sn-glycerol <=> 2-Acetyl-1-alkyl-sn-glycero-3-phosphocholine. CDP-choline + 1-Alkyl-2-acetyl-sn-glycerol <=> CMP + 2-Acetyl-1-alkyl-sn-glycero-3-phosphocholine (R04321, EC 2.7.8.2). Catalysed by choline/ethanolamine phosphotransferase: bbc.
- 2-Acetyl-1-alkyl-sn-glycero-3-phosphocholine <=> 1-Organyl-2-lyso-sn-glycero-3-phosphocholine. Acetyl-CoA + 1-Organyl-2-lyso-sn-glycero-3-phosphocholine <=> CoA + 2-Acetyl-1-alkyl-sn-glycero-3-phosphocholine (R03437, EC 2.3.1.67). Catalysed by lysophosphatidylcholine acyltransferase / lyso-PAF acetyltransferase: LPCAT (105274734).
- 1-Organyl-2-lyso-sn-glycero-3-phosphocholine <=> 1-Radyl-2-acyl-sn-glycero-3-phosphocholine. Acyl-CoA + 1-Organyl-2-lyso-sn-glycero-3-phosphocholine <=> CoA + 1-Radyl-2-acyl-sn-glycero-3-phosphocholine (R03438, EC 2.3.1.23). Catalysed by lysophosphatidylcholine acyltransferase / lyso-PAF acetyltransferase: LPCAT.
- 1-Organyl-2-lyso-sn-glycero-3-phosphocholine <=> 1-Radyl-2-acyl-sn-glycero-3-phosphocholine. 1-Radyl-2-acyl-sn-glycero-3-phosphocholine + H2O <=> 1-Organyl-2-lyso-sn-glycero-3-phosphocholine + Carboxylate (R07387, EC 3.1.1.4). Catalysed by secretory phospholipase A2: 105275225, 105276388, Pla2, 105278712, 105282685, GXIVsPLA2, 105283629, 105287629; phospholipase B1, membrane-associated: 105284054.
- 2-Acetyl-1-alkyl-sn-glycero-3-phosphocholine <=> 1-Organyl-2-lyso-sn-glycero-3-phosphocholine. 2-Acetyl-1-alkyl-sn-glycero-3-phosphocholine + H2O <=> 1-Organyl-2-lyso-sn-glycero-3-phosphocholine + Acetate (R04452, EC 3.1.1.47). Catalysed by platelet-activating factor acetylhydrolase IB subunit alpha: Lis-1 (105285151).
- 1,2-Diacyl-sn-glycerol <=> Phosphatidate. ATP + 1,2-Diacyl-sn-glycerol <=> ADP + Phosphatidate (R02240, EC 2.7.1.107). Catalysed by diacylglycerol kinase (ATP): 105274728, Dgk (105278591), Dgkepsilon (105279340), rdgA (105284543), 105287764.
- N-Acetyl-D-glucosamine 6-phosphate <=> D-Glucosamine 6-phosphate. N-Acetyl-D-glucosamine 6-phosphate + H2O <=> D-Glucosamine 6-phosphate + Acetate (R02059, EC 3.5.1.25). Catalysed by N-acetylglucosamine-6-phosphate deacetylase: 105275458.
- 3-(Methylthio)propanoate <=> 1,2-Dihydroxy-5-(methylthio)pent-1-en-3-one. 1,2-Dihydroxy-5-(methylthio)pent-1-en-3-one + Oxygen <=> 3-(Methylthio)propanoate + Formate + CO (R07363, EC 1.13.11.53). Catalysed by 1,2-dihydroxy-3-keto-5-methylthiopentene dioxygenase: 105286777, 113562500.
- Phytic acid <=> 1-Diphosinositol pentakisphosphate. ATP + Phytic acid <=> ADP + 1-Diphosinositol pentakisphosphate (R05799, EC 2.7.4.24). Catalysed by inositol-hexakisphosphate/diphosphoinositol-pentakisphosphate 1-kinase: l(1)G0196 (105274968).
- 5-PP-InsP5 <=> 1D-myo-Inositol 1,5-bis(diphosphate) 2,3,4,6-tetrakisphosphate. ATP + 5-PP-InsP5 <=> ADP + 1D-myo-Inositol 1,5-bis(diphosphate) 2,3,4,6-tetrakisphosphate (R08964, EC 2.7.4.24). Catalysed by inositol-hexakisphosphate/diphosphoinositol-pentakisphosphate 1-kinase: l(1)G0196.
- 1-Acylglycerol <=> 1-Acyl-sn-glycerol 3-phosphate. ATP + 1-Acylglycerol <=> ADP + 1-Acyl-sn-glycerol 3-phosphate (R02757, EC 2.7.1.94). Catalysed by acylglycerol kinase: Mulk (105287895).
- 1-Acylglycerol <=> 1,2-Diacyl-sn-glycerol. Acyl-CoA + 1-Acylglycerol <=> CoA + 1,2-Diacyl-sn-glycerol (R03755, EC 2.3.1.22). Catalysed by 2-acylglycerol O-acyltransferase 2: 105276184.
- 1-Acylglycerol <=> 1,2-Diacyl-sn-glycerol. 2,3-Dehydroacyl-CoA + 1-Acylglycerol <=> CoA + 1,2-Diacyl-sn-glycerol (R03756, EC 2.3.1.22). Catalysed by 2-acylglycerol O-acyltransferase 2: 105276184.
- Globotriaosylceramide <=> Globoside. H2O + Globoside <=> N-Acetyl-D-galactosamine + Globotriaosylceramide (R05963, EC 3.2.1.52). Catalysed by hexosaminidase: Hexo1.
- GM2 <=> GM1. GM1 + H2O <=> GM2 + D-Galactose (R06010, EC 3.2.1.23). Catalysed by beta-galactosidase: 105275238.
- GM3 <=> GM2. GM2 + H2O <=> GM3 + N-Acetyl-D-galactosamine (R06004, EC 3.2.1.52). Catalysed by hexosaminidase: Hexo1.
- Phosphatidylethanolamine <=> Phosphatidate. Phosphatidylethanolamine + H2O <=> Ethanolamine + Phosphatidate (R02051, EC 3.1.4.4). Catalysed by phospholipase D1/2: Pld; phospholipase D3/4: 105276788.
- CDP-diacylglycerol <=> Phosphatidylglycerophosphate. CDP-diacylglycerol + sn-Glycerol 3-phosphate <=> CMP + Phosphatidylglycerophosphate (R01801, EC 2.7.8.5). Catalysed by CDP-diacylglycerol---glycerol-3-phosphate 3-phosphatidyltransferase: PGS1 (105285128).
- CDP-diacylglycerol + Phosphatidylglycerol <=> Cardiolipin. Phosphatidylglycerol + CDP-diacylglycerol <=> Cardiolipin + CMP (R02030, EC 2.7.8.41). Catalysed by cardiolipin synthase (CMP-forming): CLS (105279900).
- D-Glucose 6-phosphate <=> D-Glucose. ATP + D-Glucose <=> ADP + D-Glucose 6-phosphate (R00299, EC 2.7.1.1). Catalysed by hexokinase: 105275433, Hex-A.
- D-Glucose 6-phosphate <=> D-Fructose 6-phosphate (R00771, EC 5.3.1.9). Catalysed by glucose-6-phosphate isomerase: Pgi.
- D-Glucose 6-phosphate <=> 1D-myo-Inositol 3-phosphate (R07324, EC 5.5.1.4). Catalysed by myo-inositol-1-phosphate synthase: Inos (105283162).
- Lactosylceramide <=> Glucosylceramide. Lactosylceramide + H2O <=> Glucosylceramide + D-Galactose (R03355, EC 3.2.1.23). Catalysed by beta-galactosidase: 105275238.
- Lactosylceramide sulfate <=> Gangliotriaosylceramide-II3 sulfate. Gangliotriaosylceramide-II3 sulfate + H2O <=> Lactosylceramide sulfate + N-Acetyl-D-galactosamine (R12963, EC 3.2.1.52). Catalysed by hexosaminidase: Hexo1.
- Glutathione <=> Cys-Gly. Glutathione + H2O <=> Cys-Gly + L-Glutamate (R00494, EC 3.4.19.13). Catalysed by gamma-glutamyltranspeptidase / glutathione hydrolase / leukotriene-C4 hydrolase: 105281631, 105288224.
- Cys-Gly <=> Glycine + L-Cysteine. Cys-Gly + H2O <=> L-Cysteine + Glycine (R00899, EC 3.4.11.1, 3.4.11.2). Catalysed by leucyl aminopeptidase: Dip-B (105279073); aminopeptidase N: 105279783, 105280695, 105281920, 105282692, 105283089, 105283236, 105283656, 105284007, 105284104, 105285370, superdeath (105285374), 105285563, 105286966, 105287761, 105287788, 109611076, 113561916, 113563008; cytosol aminopeptidase: 105281668.
- Glutathione <=> (5-L-Glutamyl)-L-amino acid. Glutathione + L-Amino acid <=> Cys-Gly + (5-L-Glutamyl)-L-amino acid (R01262, EC 2.3.2.2). Catalysed by gamma-glutamyltranspeptidase / glutathione hydrolase / leukotriene-C4 hydrolase: 105281631, 105288224.
- (5-L-Glutamyl)-L-amino acid <=> 5-Oxoproline. (5-L-Glutamyl)-L-amino acid <=> 5-Oxoproline + L-Amino acid (R03749, EC 4.3.2.9). Catalysed by gamma-glutamylcyclotransferase: 105279351.
- Glutathione <=> R-S-Glutathione. RX + Glutathione <=> Halide + R-S-Glutathione (R03522, EC 2.5.1.18). Catalysed by glutathione S-transferase: gfzf (105276375), 105276718, 105280891, 105285053, 105285936, 105288199, 109611401; prostaglandin-H2 D-isomerase / glutathione transferase: GstS4 (105281323), GstS1 (105283119), 105283121, 105283177.
- R-S-Glutathione <=> R-S-Cysteinylglycine. R-S-Glutathione + H2O <=> R-S-Cysteinylglycine + L-Glutamate (R03916, EC 2.3.2.2). Catalysed by gamma-glutamyltranspeptidase / glutathione hydrolase / leukotriene-C4 hydrolase: 105281631, 105288224.
- R-S-Cysteinylglycine <=> S-Substituted L-cysteine. R-S-Cysteinylglycine + H2O <=> S-Substituted L-cysteine + Glycine (R04951, EC 3.4.11.1, 3.4.11.2). Catalysed by leucyl aminopeptidase: Dip-B; aminopeptidase N: 105279783, 105280695, 105281920, 105282692, 105283089, 105283236, 105283656, 105284007, 105284104, 105285370, superdeath, 105285563, 105286966, 105287761, 105287788, 109611076, 113561916, 113563008; cytosol aminopeptidase: 105281668.
- Glutathione <=> 5-Oxoproline + Cys-Gly. Glutathione <=> Cys-Gly + 5-Oxoproline (R11861, EC 4.3.2.7). Catalysed by glutathione-specific gamma-glutamylcyclotransferase: 105277254, 105287803.
- Glutathione disulfide <=> Glutathione. Insulin + 2 Glutathione <=> Reduced insulin + Glutathione disulfide (R02824, EC 1.8.4.2). Catalysed by protein-disulfide reductase (glutathione): 105281249.
- Glutathione disulfide <=> Glutathione. Protein dithiol + Glutathione disulfide <=> Protein disulfide + 2 Glutathione (R03915, EC 1.8.4.2). Catalysed by protein-disulfide reductase (glutathione): 105281249.
- Glutathione disulfide <=> Glutathione. 2 Glutathione + ROOH <=> Glutathione disulfide + H2O + ROH (R12578, EC 1.11.1.27). Catalysed by peroxiredoxin 6: Prx6a.
- Lc4Cer <=> IV2Fuc-Lc4Cer. GDP-L-fucose + Lc4Cer <=> GDP + IV2Fuc-Lc4Cer (R06156, EC 2.4.1.69). Catalysed by galactoside 2-L-fucosyltransferase 1/2: 105284978.
- (Gal)3 (Glc)1 (GlcNAc)1 (Cer)1 <=> Type IB glycolipid. GDP-L-fucose + G00038 <=> GDP + Type IB glycolipid (R06170, EC 2.4.1.69). Catalysed by galactoside 2-L-fucosyltransferase 1/2: 105284978.
- IV3Gala-nLc4-Cer <=> Type II B antigen. GDP-L-fucose + IV3Gala-nLc4-Cer <=> GDP + Type II B antigen (R06027, EC 2.4.1.-). Catalysed by galactoside 2-L-fucosyltransferase 1/2: 105284978.
- Paragloboside <=> IV2Fuc-nLc4Cer. GDP-L-fucose + Paragloboside <=> GDP + IV2Fuc-nLc4Cer (R06024, EC 2.4.1.69). Catalysed by galactoside 2-L-fucosyltransferase 1/2: 105284978.
- Dolichyl diphosphate <=> Dolichyl phosphate. Dolichyl diphosphate + H2O <=> Dolichyl phosphate + Orthophosphate (R01004, EC 3.6.1.43). Catalysed by dolichyldiphosphatase: 105284515.
- Peptide <=> L-Proline. Peptide + H2O <=> L-Proline + Peptide (R00135, EC 3.4.11.5). Catalysed by cytosol aminopeptidase: 105281668.
- Pyridoxal <=> Pyridoxal phosphate. Pyridoxal phosphate + H2O <=> Pyridoxal + Orthophosphate (R00173, EC 3.1.3.74). Catalysed by pyridoxal phosphate phosphatase PHOSPHO2: 105283699.
- L-Asparagine <=> L-Aspartate. L-Asparagine + H2O <=> L-Aspartate + Ammonia (R00485, EC 3.5.1.1). Catalysed by L-asparaginase / beta-aspartyl-peptidase: 105275710, 105279658.
- L-Asparagine <=> L-Aspartate. ATP + L-Aspartate + L-Glutamine + H2O <=> AMP + Diphosphate + L-Asparagine + L-Glutamate (R00578, EC 6.3.5.4). Catalysed by asparagine synthase (glutamine-hydrolysing): AsnS (105286352).
- IDP <=> IMP. IDP + H2O <=> IMP + Orthophosphate (R00961, EC 3.6.1.6). Catalysed by ectonucleoside triphosphate diphosphohydrolase 5/6: NTPase; soluble calcium-activated nucleotidase 1: 105285209.
- ITP <=> IMP. ITP + H2O <=> IMP + Diphosphate (R00720, EC 3.6.1.66). Catalysed by XTP/dITP diphosphohydrolase: 105283726.
- ITP <=> IDP. ATP + IDP <=> ADP + ITP (R00722, EC 2.7.4.6). Catalysed by nucleoside-diphosphate kinase: 105285852, nmdyn-D7, awd.
- Ethanol <=> Acetaldehyde. Ethanol + NADP+ <=> Acetaldehyde + NADPH + H+ (R00746, EC 1.1.1.2). Catalysed by alcohol dehydrogenase (NADP+): 105279449, 105279450, 113561448.
- Ethanol <=> Acetaldehyde. Ethanol + NAD+ <=> Acetaldehyde + NADH + H+ (R00754, EC 1.1.1.1). Catalysed by S-(hydroxymethyl)glutathione dehydrogenase / alcohol dehydrogenase: Fdh.
- D-Sorbitol <=> D-Fructose. D-Sorbitol + NAD+ <=> D-Fructose + NADH + H+ (R00875, EC 1.1.1.14). Catalysed by L-iditol 2-dehydrogenase: 105286865.
- P1,P4-Bis(5'-uridyl) tetraphosphate <=> UTP. P1,P4-Bis(5'-uridyl) tetraphosphate + H2O <=> UTP + UMP (R00969, EC 3.6.1.17). Catalysed by bis(5'-nucleosidyl)-tetraphosphatase: Apf.
- Dolichyl phosphate D-mannose <=> GDP-mannose + Dolichyl phosphate. GDP-mannose + Dolichyl phosphate <=> GDP + Dolichyl phosphate D-mannose (R01009, EC 2.4.1.83). Catalysed by dolichol-phosphate mannosyltransferase: Dpm1 (105287625); dolichol-phosphate mannosyltransferase subunit 3: Dpm3 (105278370).
- D-Ribose <=> D-Ribose 5-phosphate. ATP + D-Ribose <=> ADP + D-Ribose 5-phosphate (R01051, EC 2.7.1.15). Catalysed by ribokinase: 105281550.
- ADP-ribose <=> D-Ribose 5-phosphate. ADP-ribose + H2O <=> AMP + D-Ribose 5-phosphate (R01054, EC 3.6.1.13). Catalysed by ADP-ribose diphosphatase: 105276748.
- Histamine <=> L-Histidine. L-Histidine <=> Histamine + CO2 (R01167, EC 4.1.1.22). Catalysed by histidine decarboxylase: Hdc (105286450).
- P1,P4-Bis(5'-guanosyl) tetraphosphate <=> GTP. P1,P4-Bis(5'-guanosyl) tetraphosphate + H2O <=> GTP + GMP (R01232, EC 3.6.1.17). Catalysed by bis(5'-nucleosidyl)-tetraphosphatase: Apf.
- 2-Oxosuccinamate <=> Oxaloacetate. 2-Oxosuccinamate + H2O <=> Oxaloacetate + Ammonia (R00348, EC 3.5.1.3). Catalysed by omega-amidase: 105274693.
- Acyl-[acyl-carrier protein] <=> trans-2,3-Dehydroacyl-[acyl-carrier protein]. Acyl-[acyl-carrier protein] + NADP+ <=> trans-2,3-Dehydroacyl-[acyl-carrier protein] + NADPH + H+ (R01404, EC 1.3.1.-). Catalysed by fatty acid synthase, animal type: 105276900, 105277111, 105278724, 105278763, 105279620, 105285513, 105286065, 105287194, 105287903, FASN1; mitochondrial enoyl-[acyl-carrier protein] reductase / trans-2-enoyl-CoA reductase: 105285056.
- D-Xylose <=> D-Xylonolactone. D-Xylose + NADP+ <=> D-Xylonolactone + NADPH + H+ (R01430, EC 1.1.1.179). Catalysed by dihydrodiol dehydrogenase / D-xylose 1-dehydrogenase (NADP): 105284215.
- D-Xylose <=> Xylitol. Xylitol + NADP+ <=> D-Xylose + NADPH + H+ (R01431, EC 1.1.1.21). Catalysed by aldehyde reductase: 105275734.
- Cob(I)alamin <=> Cobamide coenzyme. ATP + Cob(I)alamin <=> Triphosphate + Cobamide coenzyme (R01492, EC 2.5.1.17). Catalysed by cob(I)alamin adenosyltransferase: 105286452.
- Deoxycytidine <=> dCMP. dCMP + H2O <=> Deoxycytidine + Orthophosphate (R01664, EC 3.1.3.5, 3.1.3.89). Catalysed by 5'-nucleotidase: Nt5b; 5'-deoxynucleotidase: 105276010; 5'-nucleotidase: 105285031.
- Deoxycytidine <=> dCMP. ATP + Deoxycytidine <=> ADP + dCMP (R01666, EC 2.7.1.145). Catalysed by deoxynucleoside kinase: dnk, 105281382.
- Pyridoxal <=> Pyridoxamine. Pyridoxamine + H2O + Oxygen <=> Pyridoxal + Ammonia + Hydrogen peroxide (R01710, EC 1.4.3.5). Catalysed by pyridoxamine 5'-phosphate oxidase: 105280334, 105283698.
- Pyridoxal <=> Pyridoxine. Pyridoxine + Oxygen <=> Pyridoxal + Hydrogen peroxide (R01711, EC 1.4.3.5). Catalysed by pyridoxamine 5'-phosphate oxidase: 105280334, 105283698.
- (R)-S-Lactoylglutathione <=> (R)-Lactate. (R)-S-Lactoylglutathione + H2O <=> Glutathione + (R)-Lactate (R01736, EC 3.1.2.6). Catalysed by hydroxyacylglutathione hydrolase: 105278454.
- D-Sorbitol <=> alpha-D-Glucose. D-Sorbitol + NADP+ <=> alpha-D-Glucose + NADPH + H+ (R01787, EC 1.1.1.21). Catalysed by aldehyde reductase: 105275734.
- D-Glucosamine <=> D-Glucosamine 6-phosphate. ATP + D-Glucosamine <=> ADP + D-Glucosamine 6-phosphate (R01961, EC 2.7.1.1). Catalysed by hexokinase: 105275433, Hex-A.
- Imidazole-4-acetaldehyde <=> Imidazole-4-acetate. Imidazole-4-acetaldehyde + NAD+ + H2O <=> Imidazole-4-acetate + NADH + H+ (R04065, EC 1.2.1.3). Catalysed by aldehyde dehydrogenase (NAD+): 105282183, Aldh; aldehyde dehydrogenase family 7 member A1: Aldh7A1.
- 5alpha-Pregnane-3,20-dione <=> Progesterone. 5alpha-Pregnane-3,20-dione + NADP+ <=> Progesterone + NADPH + H+ (R02208, EC 1.3.1.22). Catalysed by 3-oxo-5-alpha-steroid 4-dehydrogenase 3 / polyprenol reductase: 105280101.
- Arachidonate <=> Phosphatidylcholine. Phosphatidylcholine + H2O <=> 1-Acyl-sn-glycero-3-phosphocholine + Arachidonate (R01317, EC 3.1.1.4). Catalysed by secretory phospholipase A2: 105275225, 105276388, Pla2, 105278712, 105282685, GXIVsPLA2, 105283629, 105287629; phospholipase B1, membrane-associated: 105284054.
- Prostaglandin D2 <=> Prostaglandin H2. Prostaglandin H2 <=> Prostaglandin D2 (R02266, EC 5.3.99.2). Catalysed by prostaglandin-H2 D-isomerase / glutathione transferase: GstS4, GstS1, 105283121, 105283177.
- Nicotinamide-beta-riboside <=> Nicotinamide. Nicotinamide-beta-riboside + Orthophosphate <=> Nicotinamide + alpha-D-Ribose 1-phosphate (R02294, EC 2.4.2.1). Catalysed by purine-nucleoside phosphorylase: 105279895.
- Nicotinamide-beta-riboside <=> Nicotinamide D-ribonucleotide. Nicotinamide D-ribonucleotide + H2O <=> Nicotinamide-beta-riboside + Orthophosphate (R02323, EC 3.1.3.5). Catalysed by 5'-nucleotidase: Nt5b; 5'-nucleotidase: 105285031.
- Nicotinamide D-ribonucleotide <=> NAD+. ATP + Nicotinamide D-ribonucleotide <=> Diphosphate + NAD+ (R00137, EC 2.7.7.1, 2.7.7.18). Catalysed by nicotinamide mononucleotide adenylyltransferase: Nmnat.
- Nicotinamide-beta-riboside <=> Nicotinamide D-ribonucleotide. ATP + Nicotinamide-beta-riboside <=> ADP + Nicotinamide D-ribonucleotide (R02324, EC 2.7.1.22). Catalysed by nicotinamide/nicotinate riboside kinase: Nrk1.
- Bilirubin <=> Bilirubin beta-diglucuronide. 2 UDP-glucuronate + Bilirubin <=> 2 UDP + Bilirubin beta-diglucuronide (R02389, EC 2.4.1.17). Catalysed by glucuronosyltransferase: 105274871, 105274874, 105274876, 105274879, 105274881, 105274884, 105275001, 105275002, 105275407, 105275414, 105276809, 105276958, 105276962, 105277417, 105277962, 105277963, 105278550, 105280234, 105282451, 105283501, 105283779, 105284406, 105285273, 105286997, 105287631, 113561492, 113561599, 113561846, 113563668.
- Bilirubin <=> Biliverdin. Bilirubin + NAD+ <=> Biliverdin + NADH + H+ (R02391, EC 1.3.1.24). Catalysed by biliverdin reductase / flavin reductase: 105281931.
- Bilirubin <=> Biliverdin. Bilirubin + NADP+ <=> Biliverdin + NADPH + H+ (R02393, EC 1.3.1.24). Catalysed by biliverdin reductase / flavin reductase: 105281931.
- Cysteamine <=> Hypotaurine. Cysteamine + Oxygen <=> Hypotaurine (R02467, EC 1.13.11.19). Catalysed by cysteamine dioxygenase: 105282374.
- Deoxycytidine <=> Deoxyuridine. Deoxycytidine + H2O <=> Deoxyuridine + Ammonia (R02485, EC 3.5.4.5). Catalysed by cytidine deaminase: 105276127.
- Deoxyuridine <=> dUMP. ATP + Deoxyuridine <=> ADP + dUMP (R02099, EC 2.7.1.145). Catalysed by deoxynucleoside kinase: dnk, 105281382.
- Deoxyuridine <=> dUMP. dUMP + H2O <=> Deoxyuridine + Orthophosphate (R02102, EC 3.1.3.5, 3.1.3.89). Catalysed by 5'-nucleotidase: Nt5b; 5'-deoxynucleotidase: 105276010; 5'-nucleotidase: 105285031.
- Deoxyuridine <=> Uracil. Deoxyuridine + Orthophosphate <=> Uracil + 2-Deoxy-D-ribose 1-phosphate (R02484, EC 2.4.2.3, 2.4.2.1). Catalysed by uridine phosphorylase: 105283429; purine-nucleoside phosphorylase: 105279895.
- Cinnamoyl-CoA <=> trans-Cinnamate. ATP + trans-Cinnamate + CoA <=> AMP + Diphosphate + Cinnamoyl-CoA (R02255, EC 6.2.1.12). Catalysed by 4-coumarate--CoA ligase: 105275895, 105275915, 105277049, 105277553, 105277554, 105278202, 105278248, 105279269, 105283322, 105284135, 105286207, 113562934.
- (R)-Lactaldehyde <=> Methylglyoxal. (R)-Lactaldehyde + NAD+ <=> Methylglyoxal + NADH + H+ (R02527, EC 1.1.1.79). Catalysed by glyoxylate/hydroxypyruvate reductase: 105280311, 105281358.
- (R)-S-Lactoylglutathione <=> Methylglyoxal. (R)-S-Lactoylglutathione <=> Glutathione + Methylglyoxal (R02530, EC 4.4.1.5). Catalysed by lactoylglutathione lyase: Glo1 (105283807).
- Prostaglandin F2alpha <=> Prostaglandin E2. Prostaglandin F2alpha + NADP+ <=> Prostaglandin E2 + NADPH + H+ (R02581, EC 1.1.1.184, 1.1.1.189). Catalysed by carbonyl reductase 1: 105284661.
- Prostaglandin E2 <=> Prostaglandin H2. Prostaglandin H2 <=> Prostaglandin E2 (R02265, EC 5.3.99.3). Catalysed by microsomal prostaglandin-E synthase 2: Su(P) (105284318); cytosolic prostaglandin-E synthase: p23 (105281100).
- N-Trimethyl-2-aminoethylphosphonate <=> CMP-N-trimethyl-2-aminoethylphosphonate. CTP + N-Trimethyl-2-aminoethylphosphonate <=> Diphosphate + CMP-N-trimethyl-2-aminoethylphosphonate (R02590, EC 2.7.7.15). Catalysed by choline-phosphate cytidylyltransferase: 105274951.
- CMP-N-trimethyl-2-aminoethylphosphonate <=> Diacylglyceryl-N-trimethyl-2-aminoethylphosphonate. CMP-N-trimethyl-2-aminoethylphosphonate + 1,2-Diacyl-sn-glycerol <=> CMP + Diacylglyceryl-N-trimethyl-2-aminoethylphosphonate (R04922, EC 2.7.8.2). Catalysed by choline/ethanolamine phosphotransferase: bbc.
- beta-D-Fructose 2,6-bisphosphate <=> beta-D-Fructose 6-phosphate. beta-D-Fructose 2,6-bisphosphate + H2O <=> beta-D-Fructose 6-phosphate + Orthophosphate (R02731, EC 3.1.3.46). Catalysed by 6-phosphofructo-2-kinase / fructose-2,6-biphosphatase 3: 105277490.
- beta-D-Fructose 6-phosphate <=> alpha-D-Glucose 6-phosphate. alpha-D-Glucose 6-phosphate <=> beta-D-Fructose 6-phosphate (R02740, EC 5.3.1.9). Catalysed by glucose-6-phosphate isomerase: Pgi.
- 2-Deoxy-D-ribose 1-phosphate <=> 2-Deoxy-D-ribose 5-phosphate (R02749, EC 5.4.2.7). Catalysed by phosphoglucomutase / phosphopentomutase: Pgm2a.
- 2-Deoxy-D-ribose 5-phosphate <=> D-Glyceraldehyde 3-phosphate. 2-Deoxy-D-ribose 5-phosphate <=> D-Glyceraldehyde 3-phosphate + Acetaldehyde (R01066, EC 4.1.2.4). Catalysed by deoxyribose-phosphate aldolase: Dera (105275515).
- 2-Deoxy-D-ribose 5-phosphate <=> Deoxyribose. 2-Deoxy-D-ribose 5-phosphate + ADP <=> Deoxyribose + ATP (R02750, EC 2.7.1.15). Catalysed by ribokinase: 105281550.
- P1,P4-Bis(5'-xanthosyl) tetraphosphate <=> XTP. P1,P4-Bis(5'-xanthosyl) tetraphosphate + H2O <=> XTP + Xanthosine 5'-phosphate (R02805, EC 3.6.1.17). Catalysed by bis(5'-nucleosidyl)-tetraphosphatase: Apf.
- XTP <=> Xanthosine 5'-phosphate. XTP + H2O <=> Xanthosine 5'-phosphate + Diphosphate (R02720, EC 3.6.1.66). Catalysed by XTP/dITP diphosphohydrolase: 105283726.
- Pantetheine <=> Pantetheine 4'-phosphate. ATP + Pantetheine <=> ADP + Pantetheine 4'-phosphate (R02971, EC 2.7.1.33). Catalysed by type II pantothenate kinase: fbl.
- Leukotriene B4 <=> Leukotriene A4. Leukotriene A4 + H2O <=> Leukotriene B4 (R03057, EC 3.3.2.6). Catalysed by leukotriene-A4 hydrolase: 105276210.
- 3-Mercaptolactate <=> Mercaptopyruvate. 3-Mercaptolactate + NAD+ <=> Mercaptopyruvate + NADH + H+ (R03104, EC 1.1.1.27). Catalysed by L-lactate dehydrogenase: 105282762, 105282784, 105282786.
- 4-Trimethylammoniobutanal <=> 4-Trimethylammoniobutanoate. 4-Trimethylammoniobutanal + NAD+ + H2O <=> 4-Trimethylammoniobutanoate + NADH + H+ (R03283, EC 1.2.1.3). Catalysed by aldehyde dehydrogenase (NAD+): 105282183, Aldh; aldehyde dehydrogenase family 7 member A1: Aldh7A1.
- Pseudouridine <=> Pseudouridine 5'-phosphate. ATP + Pseudouridine <=> ADP + Pseudouridine 5'-phosphate (R03315, EC 2.7.1.83). Catalysed by pseudouridylate synthase / pseudouridine kinase: 105287694.
- Protein lysine <=> Procollagen 5-hydroxy-L-lysine. Protein lysine + 2-Oxoglutarate + Oxygen <=> Procollagen 5-hydroxy-L-lysine + Succinate + CO2 (R03376, EC 1.14.11.4). Catalysed by procollagen-lysine,2-oxoglutarate 5-dioxygenase, invertebrate: Plod (105275623).
- Procollagen 5-hydroxy-L-lysine <=> 5-(D-Galactosyloxy)-L-lysine-procollagen. UDP-alpha-D-galactose + Procollagen 5-hydroxy-L-lysine <=> UDP + 5-(D-Galactosyloxy)-L-lysine-procollagen (R03380, EC 2.4.1.50). Catalysed by collagen beta-1,O-galactosyltransferase: 105277365.
- L-Hydroxylysine <=> 5-Phosphooxy-L-lysine. GTP + L-Hydroxylysine <=> GDP + 5-Phosphooxy-L-lysine (R03378, EC 2.7.1.81). Catalysed by hydroxylysine kinase: 105276817.
- 1-(1-Alkenyl)-sn-glycero-3-phosphoethanolamine <=> sn-Glycero-3-phosphoethanolamine. 1-(1-Alkenyl)-sn-glycero-3-phosphoethanolamine + H2O <=> Aldehyde + sn-Glycero-3-phosphoethanolamine (R03415, EC 3.3.2.2). Catalysed by alkenylglycerophosphocholine hydrolase: 105286574.
- 1D-myo-Inositol 3,4,5,6-tetrakisphosphate <=> 1D-myo-Inositol 1,3,4,5,6-pentakisphosphate. ATP + 1D-myo-Inositol 3,4,5,6-tetrakisphosphate <=> ADP + 1D-myo-Inositol 1,3,4,5,6-pentakisphosphate (R03479, EC 2.7.1.134). Catalysed by inositol-1,3,4-trisphosphate 5/6-kinase / inositol-tetrakisphosphate 1-kinase: 105280103.
- Phylloquinone <=> Vitamin K1 epoxide. Phylloquinone + Oxidized dithiothreitol + H2O <=> Vitamin K1 epoxide + Dithiothreitol (R03511, EC 1.17.4.4). Catalysed by vitamin-K-epoxide reductase (warfarin-sensitive): Vkor (105284994).
- Vitamin K1 epoxide <=> Phylloquinol. Gla protein + Vitamin K1 epoxide + H2O <=> Gla protein precursor + Phylloquinol + CO2 + Oxygen (R05144, EC 4.1.1.90). Catalysed by vitamin K-dependent gamma-carboxylase: GC (105281857).
- 2-Hydroxyglutarate <=> 2-Oxoglutarate. 2-Hydroxyglutarate + FAD <=> 2-Oxoglutarate + FADH2 (R03534, EC 1.1.99.2). Catalysed by 2-hydroxyglutarate dehydrogenase: L2HGDH (105277467).
- Carbamate <=> Carbamoyl phosphate. ATP + Carbamate <=> ADP + Carbamoyl phosphate (R01395, EC 6.3.5.5). Catalysed by carbamoyl-phosphate synthase / aspartate carbamoyltransferase / dihydroorotase: rudimentary.
- Hydrogen selenide <=> Selenophosphoric acid. ATP + Hydrogen selenide + H2O <=> AMP + Selenophosphoric acid + Orthophosphate (R03595, EC 2.7.9.3). Catalysed by selenide, water dikinase: 105274442.
- Selenophosphoric acid <=> L-Selenocysteinyl-tRNA(Sec). O-Phosphoseryl-tRNA(Sec) + Selenophosphoric acid + H2O <=> L-Selenocysteinyl-tRNA(Sec) + 2 Orthophosphate (R08224, EC 2.9.1.2). Catalysed by O-phospho-L-seryl-tRNASec:L-selenocysteinyl-tRNA synthase: SecS (105275193).
- Linoleate <=> Phosphatidylcholine. Phosphatidylcholine + H2O <=> 1-Acyl-sn-glycero-3-phosphocholine + Linoleate (R07064, EC 3.1.1.4). Catalysed by secretory phospholipase A2: 105275225, 105276388, Pla2, 105278712, 105282685, GXIVsPLA2, 105283629, 105287629; phospholipase B1, membrane-associated: 105284054.
- Glutaminyl-tRNA <=> L-Glutamine. ATP + L-Glutamine + tRNA(Gln) <=> AMP + Diphosphate + Glutaminyl-tRNA (R03652, EC 6.1.1.18). Catalysed by glutaminyl-tRNA synthetase: GlnRS (105275579).
- 2-Dehydro-3-deoxy-L-fuconate <=> L-Fuconate. L-Fuconate <=> 2-Dehydro-3-deoxy-L-fuconate + H2O (R03688, EC 4.2.1.68). Catalysed by L-fuconate dehydratase: 105283040, 105285012.
- Tryparedoxin <=> Tryparedoxin disulfide. 2'-Deoxyribonucleoside diphosphate + Tryparedoxin disulfide + H2O <=> Ribonucleoside diphosphate + Tryparedoxin (R08363, EC 1.17.4.1). Catalysed by ribonucleoside-diphosphate reductase subunit M1: 105276888, 105284986; ribonucleoside-diphosphate reductase subunit M2: 105286776, 113562445.
